1247414.3 (emmamglass/PATHGENN): Metabolism of xenobiotics by cytochrome P450
Organism: Neisseria gonorrhoeae NG-k51.05
20 reactions and 5 genes.
The model file names no subsystems; reactions are grouped by the subsystem or pathway that their identifiers have in BiGG, VMH, KEGG or MetaCyc, so a group may be only a fragment of its pathway.
The model names genes by KEGG entries, such as calo:Cal7507_4477. These are probably homologs, not this organism's own genes.

reaction | equation | compartment | EC | gene rule | PMID
glutathione-S-transferase | GSH + 2,3-Epoxyaflatoxin B1 <-> Aflatoxin B1exo-8,9-epoxide-GSH | cytosol | 2.5.1.18 | calo:Cal7507_4477 or pin:Ping_1043 | -
1,1-Dichloroethylene-Epoxide:Glutathione S-(Chloroepoxyethyl)Transferase [2-(S-Glutathionyl)Acetyl-Chloride-Forming] | 2,2-Dichlorooxirane + GSH <-> 2-(S-Glutathionyl)acetyl chloride + Cl- + H+ | cytosol | 2.5.1.18 | calo:Cal7507_4477 or pin:Ping_1043 | -
Trichloroethene:Glutathione S-(1,2-Dichlorovinyl)Transferase | TCE + GSH <-> DCVG + H+ + Cl- | cytosol | 2.5.1.18 | calo:Cal7507_4477 or pin:Ping_1043 | -
2-(S-Glutathionyl)Acetyl-Chloride:Glutathione 2-(S-Glutathionyl)Acetyltransferase | GSH + 2-(S-Glutathionyl)acetyl chloride <-> 2-(S-Glutathionyl)acetyl glutathione + H+ + Cl- | cytosol | 2.5.1.18 | calo:Cal7507_4477 or pin:Ping_1043 | -
Chloroacetyl-Chloride:Glutathione S-Chloroacetyltransferase | Chloroacetyl chloride + GSH <-> S-(2-Chloroacetyl)glutathione + H+ + Cl- | cytosol | 2.5.1.18 | calo:Cal7507_4477 or pin:Ping_1043 | -
1-Nitro-5-Hydroxy-6-Glutathionyl-5,6-Dihydronaphthalene Glutathione-Lyase (Epoxide-Forming) | 1-Nitronaphthalene-5,6-oxide + GSH <-> 1-Nitro-5-hydroxy-6-glutathionyl-5,6-dihydronaphthalene | cytosol | 2.5.1.18 | calo:Cal7507_4477 or pin:Ping_1043 | -
1-Nitro-7-Hydroxy-8-Glutathionyl-7,8-Dihydronaphthalene Glutathione-Lyase (Epoxide-Forming) | 1-Nitronaphthalene-7,8-oxide + GSH <-> 1-Nitro-7-hydroxy-8-glutathionyl-7,8-dihydronaphthalene | cytosol | 2.5.1.18 | calo:Cal7507_4477 or pin:Ping_1043 | -
2,3-Dihydro-2-S-Glutathionyl-3-Hydroxy Bromobenzene Glutathione-Lyase (Epoxide-Forming) | Bromobenzene-2,3-oxide + GSH <-> 2,3-Dihydro-2-S-glutathionyl-3-hydroxy bromobenzene | cytosol | 2.5.1.18 | calo:Cal7507_4477 or pin:Ping_1043 | -
7,8-dihydro-7-hydroxy-8-S-glutathionyl-benzo[a]pyrene hydrolase | Benzo[a]pyrene-cis-7,8-dihydrodiol + GSH <-> 7,8-Dihydro-7-hydroxy-8-S-glutathionyl-benzo[a]pyrene + H2O | cytosol | 2.5.1.18 | calo:Cal7507_4477 or pin:Ping_1043 | -
(1S)-Hydroxy-(2S)-Glutathionyl-1,2-Dihydronaphthalene Glutathione-Lyase (Epoxide-Forming) | (1S,2R)-Naphthalene epoxide + GSH <-> (1S)-Hydroxy-(2S)-glutathionyl-1,2-dihydronaphthalene | cytosol | 2.5.1.18 | calo:Cal7507_4477 or pin:Ping_1043 | -
S-(2,2-Dichloro-1-Hydroxy)Ethyl-Glutathione 2,2-Dichloroacetaldehyde-Lyase (Glutathione-Forming) | 2,2-Dichloroacetaldehyde + GSH <-> S-(2,2-Dichloro-1-hydroxy)ethyl glutathione | cytosol | 2.5.1.18 | calo:Cal7507_4477 or pin:Ping_1043 | -
4,5-Dihydro-4-Hydroxy-5-S-Glutathionyl-Benzo[A]Pyrene Glutathione-Lyase (Epoxide-Forming) | Benzo[a]pyrene-4,5-oxide + GSH <-> 4,5-Dihydro-4-hydroxy-5-S-glutathionyl-benzo[a]pyrene | cytosol | 2.5.1.18 | calo:Cal7507_4477 or pin:Ping_1043 | -
2-Bromoacetaldehyde:Glutathione S-(Formylmethyl)Transferase | 2-Bromoacetaldehyde + GSH <-> HBr + S-(Formylmethyl)glutathione + H+ | cytosol | 2.5.1.18 | calo:Cal7507_4477 or pin:Ping_1043 | -
1,2-Dibromoethane:Glutathione Ethylenetransferase | 1,2-Dibromoethane + GSH <-> Glutathione episulfonium ion + H+ + 2 HBr | cytosol | 2.5.1.18 | calo:Cal7507_4477 or pin:Ping_1043 | -
(1R)-Glutathionyl-(2R)-Hydroxy-1,2-Dihydronaphthalene Glutathione-Lyase (Epoxide-Forming) | GSH + (1S,2R)-Naphthalene epoxide <-> (1R)-Glutathionyl-(2R)-hydroxy-1,2-dihydronaphthalene | cytosol | 2.5.1.18 | calo:Cal7507_4477 or pin:Ping_1043 | -
3,4-Dihydro-3-Hydroxy-4-S-Glutathionyl Bromobenzene Glutathione-Lyase (Epoxide-Forming) | Bromobenzene-3,4-oxide + GSH <-> 3,4-Dihydro-3-hydroxy-4-S-glutathionyl bromobenzene | cytosol | 2.5.1.18 | calo:Cal7507_4477 or pin:Ping_1043 | -
1-Nitro-5-Glutathionyl-6-Hydroxy-5,6-Dihydronaphthalene Glutathione-Lyase (Epoxide-Forming) | GSH + 1-Nitronaphthalene-5,6-oxide <-> 1-Nitro-5-glutathionyl-6-hydroxy-5,6-dihydronaphthalene | cytosol | 2.5.1.18 | calo:Cal7507_4477 or pin:Ping_1043 | -
(1R)-Hydroxy-(2R)-Glutathionyl-1,2-Dihydronaphthalene Glutathione-Lyase (Epoxide-Forming) | (1R,2S)-Naphthalene epoxide + GSH <-> (1R)-Hydroxy-(2R)-glutathionyl-1,2-dihydronaphthalene | cytosol | 2.5.1.18 | calo:Cal7507_4477 or pin:Ping_1043 | -
1-Nitro-7-Glutathionyl-8-Hydroxy-7,8-Dihydronaphthalene Glutathione-Lyase (Epoxide-Forming) | GSH + 1-Nitronaphthalene-7,8-oxide <-> 1-Nitro-7-glutathionyl-8-hydroxy-7,8-dihydronaphthalene | cytosol | 2.5.1.18 | calo:Cal7507_4477 or pin:Ping_1043 | -
Trichloroethanol:NAD+ oxidoreductase | Chloral hydrate + NADH + H+ <-> Trichloroethanol + H2O + NAD | cytosol | 1.1.1.1 | std:SPPN_10495 or nmz:NMBNZ0533_1293 or ngk:NGK_1317 | -